# Cardiolipin Biosynthesis CL(8:0/8:0/11:0/24:0) (SMP0345419)

Organism: Mus musculus
Category: Metabolite Pathway / Metabolic

## Summary
Cardiolipin (CL) is an important component of the inner mitochondrial membrane where it constitutes about 20% of the total lipid composition. It is essential for the optimal function of numerous enzymes that are involved in mitochondrial energy metabolism (Wikipedia). Cardiolipin biosynthesis occurs mainly in the mitochondria, but there also exists an alternative synthesis route for CDP-diacylglycerol that takes place in the endoplasmic reticulum. This second route may supplement this pathway. All membrane-localized enzymes are coloured dark green in the image. First, dihydroxyacetone phosphate (or glycerone phosphate) from glycolysis is used by the cytosolic enzyme glycerol-3-phosphate dehydrogenase [NAD(+)] to synthesize sn-glycerol 3-phosphate. Second, the mitochondrial outer membrane enzyme glycerol-3-phosphate acyltransferase esterifies an acyl-group to the sn-1 position of sn-glycerol 3-phosphate to form 1-acyl-sn-glycerol 3-phosphate (lysophosphatidic acid or LPA). Third, the enzyme 1-acyl-sn-glycerol-3-phosphate acyltransferase converts LPA into phosphatidic acid (PA or 1,2-diacyl-sn-glycerol 3-phosphate) by esterifying an acyl-group to the sn-2 position of the glycerol backbone. PA is then transferred to the inner mitochondrial membrane to continue cardiolipin synthesis. Fourth, magnesium-dependent phosphatidate cytidylyltransferase catalyzes the conversion of PA into CDP-diacylglycerol. Fifth, CDP-diacylglycerol--glycerol-3-phosphate 3-phosphatidyltransferase synthesizes phosphatidylglycerophosphate (PGP). Sixth, phosphatidylglycerophosphatase and protein-tyrosine phosphatase dephosphorylates PGP to form phosphatidylglycerol (PG). Last, cardiolipin synthase catalyzes the synthesis of cardiolipin by transferring a phosphatidyl group from a second CDP-diacylglycerol to PG. It requires a divalent metal cation cofactor.

## References
PMID 3027100, PMID 3755721, PMID 3015943, PMID 1721057, PMID 16682971, PMID 16141072